# Biosynthesis of siderophore group nonribosomal peptides - Yersinia pestis Z176003
KEGG pathway ypz01053
Organism: Yersinia pestis Z176003 (Prokaryotes > Bacteria > Enterobacteria > Yersinia)
The steps and any description are KEGG's general ones. This genome's genes are matched to them by orthology.
Class: Metabolism > Metabolism of terpenoids and polyketides

[Reactions]
  Chorismate <=> Isochorismate (R01717, EC 5.4.4.2). Catalysed by menaquinone-specific isochorismate synthase: menF (YPZ3_2234).
  2,3-Dihydroxybenzoate => Enterochelin. 6 ATP + 3 2,3-Dihydroxybenzoate + 3 L-Serine <=> Enterochelin + 6 AMP + 6 Diphosphate (R07644, EC 6.3.2.14). Catalysed by enterobactin synthetase component D / holo-[acyl-carrier protein] synthase: YPZ3_1443.

[Other genes on the map]
  YPZ3_0722: putative siderophore biosysnthesis protein [K12240; EC 6.2.1.69]
  YPZ3_0724: hypothetical protein [K12241]
